blankName (saracardoso/Metabolic_Models): Chondroitin / heparan sulfate biosynthesis
Organism: Homo sapiens
45 reactions and 44 genes.

reaction | equation | compartment | EC | gene rule | PMID
MAR07200 | [protein]-L-serine + UDP-xylose => H+ + UDP + Xyl-L-Ser-[protein] | endoplasmic reticulum | 2.4.2.26 | XYLT2 or XYLT1 | -
MAR07202 | UDP-galactose + Xyl-L-Ser-[protein] => Gal-Xyl-L-Ser-[protein] + H+ + UDP | Golgi apparatus | 2.4.1.133 | B4GALT7 | -
MAR07203 | Gal-Xyl-L-Ser-[protein] + UDP-galactose => Gal2-Xyl-L-Ser-[protein] + H+ + UDP | Golgi apparatus | 2.4.1.134 | B3GALT6 | -
MAR07205 | Gal2-Xyl-L-Ser-[protein] + UDP-glucuronate => 3-beta-D-glucuronosyl-3-beta-D-galactosyl-4-beta-D-galactosyl-O-beta-D-xylosylprotein + H+ + UDP | Golgi apparatus | 2.4.1.135 | B3GAT1 or B3GAT2 or B3GAT3 | -
MAR07206 | 3-beta-D-glucuronosyl-3-beta-D-galactosyl-4-beta-D-galactosyl-O-beta-D-xylosylprotein + UDP-N-acetyl-D-galactosamine => chondroitin sulfate precursor (GalNAc-GlcA-(Gal)2-Xyl-L-Ser (protein)) + H+ + UDP | Golgi apparatus | 2.4.1.174 | CSGALNACT1 or CSGALNACT2 | -
MAR07491 | chondroitin sulfate precursor (GalNAc-GlcA-(Gal)2-Xyl-L-Ser (protein)) + 2 PAPS => chondroitin sulfate A (GalNAc4S-GlcA), B (IdoA2S-GalNAc4S), and E (GalNAc4,6diS-GlcA), precursor 1 + 2 H+ + 2 PAP | Golgi apparatus | 2.8.2.5, 2.8.2.35 | CHST12 or CHST14 or CHST11 or CHST13 | - Closed in the default model.
MAR07492 | chondroitin sulfate A (GalNAc4S-GlcA), B (IdoA2S-GalNAc4S), and E (GalNAc4,6diS-GlcA), precursor 1 + 2 PAPS => chondroitin sulfate E (GalNAc4,6diS-GlcA), precursor 2 + 2 H+ + 2 PAP | Golgi apparatus | 2.8.2.17 | CHST7 | - Closed in the default model.
MAR07493 | chondroitin sulfate E (GalNAc4,6diS-GlcA), precursor 2 + UDP-glucuronate => chondroitin sulfate E (GalNAc4,6diS-GlcA), precursor 3 + H+ + UDP | Golgi apparatus | 2.4.1.175, 2.4.1.226 | CHPF2 or CHPF or CHSY1 or CHSY3 | - Closed in the default model.
MAR07494 | chondroitin sulfate E (GalNAc4,6diS-GlcA), precursor 3 + UDP-N-acetylglucosamine => chondroitin sulfate E (GalNAc4,6diS-GlcA), precursor 4 + H+ + UDP | Golgi apparatus | 2.4.1.226 | CHPF or CHSY1 or CSGALNACT1 or CSGALNACT2 or CHSY3 | - Closed in the default model.
MAR07551 | chondroitin sulfate E (GalNAc4,6diS-GlcA), precursor 4 + PAPS => chondroitin sulfate E (GalNAc4,6diS-GlcA), precursor 5a + H+ + PAP | Golgi apparatus | - | CHST12 or CHST14 or CHST11 or CHST13 | - Closed in the default model.
MAR07553 | chondroitin sulfate E (GalNAc4,6diS-GlcA), precursor 5a + PAPS => chondroitin sulfate E (GalNAc4,6diS-GlcA) proteoglycan + H+ + PAP | Golgi apparatus | 2.8.2.17 | CHST7 | - Closed in the default model.
MAR07552 | chondroitin sulfate E (GalNAc4,6diS-GlcA), precursor 4 + PAPS => chondroitin sulfate E (GalNAc4,6diS-GlcA), precursor 5b + H+ + PAP | Golgi apparatus | 2.8.2.17, 2.8.2.33 | CHST3 or CHST7 or CHST15 | - Closed in the default model.
MAR07554 | chondroitin sulfate E (GalNAc4,6diS-GlcA), precursor 5b + PAPS => chondroitin sulfate E (GalNAc4,6diS-GlcA) proteoglycan + H+ + PAP | Golgi apparatus | - | - | 10956661 Closed in the default model.
MAR07495 | chondroitin sulfate A (GalNAc4S-GlcA), B (IdoA2S-GalNAc4S), and E (GalNAc4,6diS-GlcA), precursor 1 + UDP-glucuronate => chondroitin sulfate A (GalNAc4S-GlcA) and B (IdoA2S-GalNAc4S), precursor 2 + H+ + UDP | Golgi apparatus | 2.4.1.175, 2.4.1.226 | CHPF2 or CHPF or CHSY1 or CHSY3 | - Closed in the default model.
MAR07496 | chondroitin sulfate A (GalNAc4S-GlcA) and B (IdoA2S-GalNAc4S), precursor 2 + UDP-N-acetylglucosamine => chondroitin sulfate A (GalNAc4S-GlcA) and B (IdoA2S-GalNAc4S), precursor 3 + H+ + UDP | Golgi apparatus | 2.4.1.226 | CHPF or CHSY1 or CSGALNACT1 or CSGALNACT2 or CHSY3 | - Closed in the default model.
MAR07497 | chondroitin sulfate A (GalNAc4S-GlcA) and B (IdoA2S-GalNAc4S), precursor 3 => chondroitin sulfate B (IdoA2S-GalNAc4S), precursor 4 | Golgi apparatus | - | - | - Closed in the default model.
MAR07509 | chondroitin sulfate B (IdoA2S-GalNAc4S), precursor 4 + PAPS => chondroitin sulfate B (IdoA2S-GalNAc4s), precursor 5 + H+ + PAP | Golgi apparatus | 2.8.2.5, 2.8.2.35 | CHST12 or CHST14 or CHST11 or CHST13 | - Closed in the default model.
MAR07510 | chondroitin sulfate B (IdoA2S-GalNAc4s), precursor 5 + PAPS => chondroitin sulfate B - dermatan sulfate (IdoA2S-GalNAc4S) proteoglycan + H+ + PAP | Golgi apparatus | 5.1.3.19, 2.8.2.- | DSE or UST | - Closed in the default model.
MAR07498 | chondroitin sulfate A (GalNAc4S-GlcA) and B (IdoA2S-GalNAc4S), precursor 3 + PAPS => chondroitin sulfate A (GalNAc4S-GlcA) proteoglycan + H+ + PAP | Golgi apparatus | - | CHST12 or CHST14 or CHST11 or CHST13 | - Closed in the default model.
MAR07519 | chondroitin sulfate precursor (GalNAc-GlcA-(Gal)2-Xyl-L-Ser (protein)) + 2 PAPS => chondroitin sulfate C (GalNAc6S-GlcA) and D (GlcNAc6S-GlcA2S), precursor 1 + 2 H+ + 2 PAP | Golgi apparatus | 2.8.2.17, 2.8.2.33 | CHST3 or CHST7 or CHST15 | -
MAR07490 | chondroitin sulfate C (GalNAc6S-GlcA) and D (GlcNAc6S-GlcA2S), precursor 1 + 2 PAPS => chondroitin sulfate E (GalNAc4,6diS-GlcA), precursor 2 + 2 H+ + 2 PAP | Golgi apparatus | - | - | - Closed in the default model.
MAR07520 | chondroitin sulfate C (GalNAc6S-GlcA) and D (GlcNAc6S-GlcA2S), precursor 1 + UDP-glucuronate => chondroitin sulfate C (GalNAc6S-GlcA), precursor 2 + H+ + UDP | Golgi apparatus | 2.4.1.175, 2.4.1.226 | CHPF2 or CHPF or CHSY1 or CHSY3 | -
MAR07521 | chondroitin sulfate C (GalNAc6S-GlcA), precursor 2 + UDP-N-acetylglucosamine => chondroitin sulfate C (GalNAc6S-GlcA), precursor 3 + H+ + UDP | Golgi apparatus | 2.4.1.226 | CHPF or CHSY1 or CSGALNACT1 or CSGALNACT2 or CHSY3 | -
MAR07522 | chondroitin sulfate C (GalNAc6S-GlcA), precursor 3 + PAPS => chondroitin sulfate C (GalNAc6S-GlcA) proteoglycan + H+ + PAP | Golgi apparatus | 2.8.2.17, 2.8.2.33 | CHST3 or CHST7 or CHST15 | -
MAR07534 | chondroitin sulfate C (GalNAc6S-GlcA) and D (GlcNAc6S-GlcA2S), precursor 1 + PAPS => chondroitin sulfate D (GlcNAc6S-GlcA2S) precursor 2 + H+ + PAP | Golgi apparatus | 2.8.2.- | UST | - Closed in the default model.
MAR07535 | chondroitin sulfate D (GlcNAc6S-GlcA2S) precursor 2 + UDP-glucuronate => chondroitin sulfate D (GlcNAc6S-GlcA2S), precursor 3 + H+ + UDP | Golgi apparatus | 2.4.1.175, 2.4.1.226 | CHPF2 or CHPF or CHSY1 or CHSY3 | - Closed in the default model.
MAR07536 | chondroitin sulfate D (GlcNAc6S-GlcA2S), precursor 3 + UDP-N-acetylglucosamine => chondroitin sulfate D (GlcNAc6S-GlcA2S), precursor 4 + H+ + UDP | Golgi apparatus | 2.4.1.226 | CHPF or CHSY1 or CSGALNACT1 or CSGALNACT2 or CHSY3 | - Closed in the default model.
MAR07537 | chondroitin sulfate D (GlcNAc6S-GlcA2S), precursor 4 + PAPS => chondroitin sulfate D (GlcNAc6S-GlcA2S), precursor 5 + H+ + PAP | Golgi apparatus | 2.8.2.17, 2.8.2.33 | CHST3 or CHST7 or CHST15 | - Closed in the default model.
MAR07538 | chondroitin sulfate D (GlcNAc6S-GlcA2S), precursor 5 + PAPS => chondroitin sulfate D (GlcNAc6S-GlcA2S) proteoglycan + H+ + PAP | Golgi apparatus | 2.8.2.- | UST | - Closed in the default model.
MAR07207 | 3-beta-D-glucuronosyl-3-beta-D-galactosyl-4-beta-D-galactosyl-O-beta-D-xylosylprotein + UDP-N-acetylglucosamine => H+ + heparan sulfate, precursor 1 + UDP | Golgi apparatus | 2.4.1.223 | EXTL3 or EXTL2 | -
MAR07208 | heparan sulfate, precursor 1 + UDP-glucuronate => H+ + heparan sulfate, precursor 2 + UDP | Golgi apparatus | 2.4.1.224, 2.4.1.225 | EXT2 and EXT1 | -
MAR07209 | heparan sulfate, precursor 2 + UDP-N-acetylglucosamine => H+ + heparan sulfate, precursor 3 + UDP | Golgi apparatus | 2.4.1.223, 2.4.1.224, 2.4.1.225 | (EXT2 and EXT1) or EXTL3 or EXTL1 | -
MAR07210 | heparan sulfate, precursor 3 + UDP-glucuronate => H+ + heparan sulfate, precursor 4 + UDP | Golgi apparatus | 2.4.1.224, 2.4.1.225 | EXT2 and EXT1 | -
MAR07211 | heparan sulfate, precursor 4 + UDP-N-acetylglucosamine => H+ + heparan sulfate, precursor 5 + UDP | Golgi apparatus | 2.4.1.223, 2.4.1.224, 2.4.1.225 | (EXT2 and EXT1) or EXTL3 or EXTL1 | -
MAR07212 | heparan sulfate, precursor 5 + UDP-glucuronate => H+ + heparan sulfate, precursor 6 + UDP | Golgi apparatus | 2.4.1.224, 2.4.1.225 | EXT2 and EXT1 | -
MAR07213 | heparan sulfate, precursor 6 + UDP-N-acetylglucosamine => H+ + heparan sulfate, precursor 7 + UDP | Golgi apparatus | 2.4.1.223, 2.4.1.224, 2.4.1.225 | (EXT2 and EXT1) or EXTL3 or EXTL1 | -
MAR07214 | heparan sulfate, precursor 7 + UDP-glucuronate => H+ + heparan sulfate, precursor 8 + UDP | Golgi apparatus | 2.4.1.224, 2.4.1.225 | EXT2 and EXT1 | -
MAR07215 | heparan sulfate, precursor 8 + UDP-N-acetylglucosamine => H+ + heparan sulfate, precursor 9 + UDP | Golgi apparatus | 2.4.1.223, 2.4.1.224, 2.4.1.225 | (EXT2 and EXT1) or EXTL3 or EXTL1 | -
MAR07216 | 4 H2O + heparan sulfate, precursor 9 + 4 PAPS => 4 acetate + 4 H+ + heparan sulfate, precursor 10 + 4 PAP | Golgi apparatus | 2.8.2.8 | NDST1 or NDST4 or NDST3 or NDST2 or ENSG00000272916 | -
MAR07217 | heparan sulfate, precursor 10 => heparan sulfate, precursor 11 | Golgi apparatus | 5.1.3.17 | GLCE | -
MAR07218 | heparan sulfate, precursor 11 + 2 PAPS => 2 H+ + heparan sulfate, precursor 12 + 2 PAP | Golgi apparatus | 2.8.2.- | HS2ST1 | -
MAR07219 | heparan sulfate, precursor 12 + 3 PAPS => 3 H+ + heparan sulfate, precursor 13 + 3 PAP | Golgi apparatus | 2.8.2.- | HS6ST1 or HS6ST2 or HS6ST3 | -
MAR07220 | heparan sulfate, precursor 13 + PAPS => H+ + heparan sulfate, precursor 14 + PAP | Golgi apparatus | 2.8.2.23 | HS3ST1 or HS3ST4 or HS3ST5 | -
MAR07221 | heparan sulfate, precursor 14 + PAPS => H+ + heparan sulfate, precursor 15 + PAP | Golgi apparatus | 2.8.2.23, 2.8.2.29 | HS3ST2 or HS3ST4 or HS3ST5 | -
MAR07222 | heparan sulfate, precursor 15 + PAPS => H+ + heparan sulfate proteoglycan + PAP | Golgi apparatus | 2.8.2.23, 2.8.2.30 | HS3ST1 or HS3ST3B1 or HS3ST3A1 or HS3ST6 or HS3ST4 or HS3ST5 | -